One subsystem of AGORA2 Shigella flexneri CCH060, a genome-scale metabolic model of Shigella flexneri CCH060, version 2.01: 19 reactions and 20 genes.

- 5 Methyltetrahydropteroyltri L glutamate + S-Adenosyl-L-homocysteine + H+ <-> S-Adenosyl-L-methionine + Tetrahydropteroyltri L glutamate in the cytosol. Methyltransferase (EC 2.1.1.-), encoded by BE85_RS03855.
- S-Adenosyl-L-homocysteine + H2O <-> Adenine + S-Ribosyl-L-homocysteine in the cytosol. S-adenosylhomocysteine nucleosidase reversible (EC 3.2.2.9), encoded by BE85_RS20500 and BE85_RS20500.
- S-Ribosyl-L-homocysteine -> 4,5-dihydroxy-2,3-pentanedione + L-homocysteine in the cytosol. S-ribosylhomocysteine cleavage enzyme (EC 4.4.1.21), encoded by BE85_RS07695.
- L-homocysteine + L-serine -> L-cystathionine + H2O in the cytosol. Cystathionine Beta-Synthase (EC 4.2.1.22), encoded by 754091.3.2967_5.peg or 754091.3.2973_7.peg.
- L-cystathionine + H2O -> L-homocysteine + Ammonium + Pyruvate in the cytosol. cystathionine b-lyase (EC 4.4.1.8), encoded by 754091.3.3198_18.peg.
- 5-Methyltetrahydrofolate + L-homocysteine -> H+ + L-methionine + 5,6,7,8-Tetrahydrofolate in the cytosol. Methionine Synthase (EC 2.1.1.13), encoded by 754091.3.4067.peg.
- ATP + H2O + L-methionine -> S-Adenosyl-L-methionine + phosphate + Diphosphate in the cytosol. Methionine Adenosyltransferase (EC 2.5.1.6), encoded by BE85_RS06535.
- L-Methionine Sulfoxide + Reduced thioredoxin <-> H2O + L-methionine + Oxidized thioredoxin in the cytosol. L-methionine-S-oxide reductase, reversible (EC 1.8.4.13, 1.8.4.14), encoded by BE85_RS01115.
- O-Acetyl-L-serine + Reduced thioredoxin + thiosulfate(2-) <-> Acetate + L-cysteine + H+ + Sulfite + Oxidized thioredoxin in the cytosol. cysteine synthase (Thiosulfate) (EC 2.5.1.47), encoded by BE85_RS09370.
- L-cysteine + H2O -> Hydrogen sulfide + Ammonium + Pyruvate in the cytosol. Cysteine Desulfhydrase (EC 4.4.1.1), encoded by BE85_RS08435.
- O-Acetyl-L-serine + Hydrogen sulfide -> Acetate + L-cysteine + H+ in the cytosol. cysteine synthase (EC 2.5.1.47), encoded by 754091.3.2967_5.peg or 754091.3.2973_7.peg.
- O-Acetyl-L-homoserine + L-cysteine -> Acetate + L-cystathionine + H+ in the cytosol. O-Acetyl-L-homoserine succinate-lyase (adding cysteine) (EC 2.5.1.48), encoded by 754091.3.4142.peg.
- L-cysteine + O-Succinyl-L-homoserine <-> L-cystathionine + H+ + Succinate in the cytosol. O-succinylhomoserine lyase reversible (EC 4.2.99.9), encoded by BE85_RS04395.
- H2O + O-Succinyl-L-homoserine <-> 2-Oxobutanoate + H+ + Ammonium + Succinate in the cytosol. O-succinylhomoserine lyase (elimination), reversible (EC 4.2.99.9), encoded by BE85_RS04395.
- 5 Methyltetrahydropteroyltri L glutamate + L-homocysteine -> L-methionine + Tetrahydropteroyltri L glutamate in the cytosol. 5 methyltetrahydropteroyltriglutamate homocysteine S methyltransferase (EC 2.1.1.14), encoded by 754091.3.4263_18.peg.
- L-homoserine + Succinyl-CoA -> CoA + O-Succinyl-L-homoserine in the cytosol. homoserine O-succinyltransferase (EC 2.3.1.46), encoded by 754091.3.4076.peg.
- Phosphoadenosine phosphosulfate + Reduced thioredoxin -> 2 H+ + adenosine 3,5-bismonophosphate(4-) + Sulfite + Oxidized thioredoxin in the cytosol. RE3009C, encoded by BE85_RS06955 and unknown gene.
- Acetyl-CoA + L-serine -> O-Acetyl-L-serine + CoA in the cytosol. Serine acetyltransferase (EC 2.3.1.30), encoded by 754091.3.4501_1.peg.
- L-serine -> Ammonium + Pyruvate in the cytosol. L-Serine Ammonia-Lyase Ec:4.3.1.17, encoded by (BE85_RS14645 or BE85_RS06800 or BE85_RS08345) and (BE85_RS14645 or BE85_RS08345 or BE85_RS06800).

Genes: BE85_RS03855, BE85_RS20500, BE85_RS08435, 754091.3.2967_5.peg, 754091.3.2973_7.peg, BE85_RS09370, 754091.3.3198_18.peg, 754091.3.4076.peg, BE85_RS06535, 754091.3.4142.peg, 754091.3.4067.peg, BE85_RS01115, 754091.3.4263_18.peg, BE85_RS06955, BE85_RS07695, 754091.3.4501_1.peg, BE85_RS04395, BE85_RS14645, BE85_RS06800, BE85_RS08345

Subsystem: Methionine and cysteine metabolism